One subsystem of Model Exported from COBRA Toolbox (emilpaulitz/PCM), a genome-scale metabolic model of an organism or community that the file does not name: 6 reactions and 7 genes.

1. (2E,6E)-farnesyl diphosphate synthase, EC 2.5.1.10
   [PR0101] Isopentenyl_diphosphate + Geranyl_diphosphate + 18.2971 prot_G00909 => Diphosphate, Pyrophosphate + [PR010301] trans_trans-Farnesyl_diphosphate  (chloroplast)
   Genes: ATKyr_1_3G23630

2. (2E,6E)-farnesyl diphosphate synthase, EC 2.5.1.10
   [PR0101] Isopentenyl_diphosphate + Geranyl_diphosphate + 18.233 prot_G00670 => Diphosphate, Pyrophosphate + [PR010301] trans_trans-Farnesyl_diphosphate  (chloroplast)
   Genes: ATKyr_1_3G23660

3. (2E,6E)-farnesyl diphosphate synthase, EC 2.5.1.10
   [PR0101] Isopentenyl_diphosphate + Geranyl_diphosphate + 18.377 prot_G00749 => Diphosphate, Pyrophosphate + [PR010301] trans_trans-Farnesyl_diphosphate  (chloroplast)
   Genes: ATKyr_1_3G23680

4. (2E,6E)-farnesyl diphosphate synthase, EC 2.5.1.10
   [PR0101] Isopentenyl_diphosphate + Geranyl_diphosphate + 18.0884 prot_G00745 => Diphosphate, Pyrophosphate + [PR010301] trans_trans-Farnesyl_diphosphate  (chloroplast)
   Genes: ATKyr_1_3G38420

5. (2E,6E)-farnesyl diphosphate synthase, EC 2.5.1.10
   [PR0101] Isopentenyl_diphosphate + Geranyl_diphosphate + 18.4019 prot_G00921 => Diphosphate, Pyrophosphate + [PR010301] trans_trans-Farnesyl_diphosphate  (chloroplast)
   Genes: ATKyr_1_3G39060

6. (2E,6E)-farnesyl diphosphate synthase, EC 2.5.1.10
   [PR0101] Isopentenyl_diphosphate + Geranyl_diphosphate + 16.606 prot_G00987 + 18.9711 prot_G01093 => Diphosphate, Pyrophosphate + [PR010301] trans_trans-Farnesyl_diphosphate  (chloroplast)
   Genes: ATKyr_1_4G44070 and ATKyr_1_4G45730

Subsystem: MetaCyc:polyisoprenoid biosynthesis